Starch and sucrose metabolism in Amycolicicoccus subflavus (strain DSM 45089 / DQS3-9A1)
Subsystem of Path2Models BMID000000141619, a genome-scale metabolic model of Amycolicicoccus subflavus (strain DSM 45089 / DQS3-9A1). It holds 31 reactions and 38 genes.
The model assigns no subsystems; reactions are grouped by the KEGG pathway of their KEGG reaction, so a group may be only a fragment of its pathway. Arrows are two-way because the pipeline did not curate directions.

1. alpha-D-Glucose 6-phosphate ketol-isomerase, EC 5.3.1.9
   beta-D-fructofuranose 6-phosphate(2-) <=> alpha-D-glucose 6-phosphate(2-)  (intracellular)
   Genes: AS9A_3588 or MetaCyc_GH9R_3624_MONOMER

2. alpha-D-Glucose 1-phosphate 1,6-phosphomutase, EC 5.4.2.10, 5.4.2.2, 5.4.2.5, 5.4.2.6, 5.4.2.8
   alpha-D-glucose 6-phosphate(2-) <=> alpha-D-glucose 1-phosphate(2-)  (intracellular)
   Genes: AS9A_1339 or MetaCyc_GH9R_1364_MONOMER or MetaCyc_GH9R_3902_MONOMER

3. UTP:alpha-D-glucose-1-phosphate uridylyltransferase, EC 2.7.7.9
   H(+) + diphosphate(3-) + UDP-D-glucose(2-) <=> H(+) + UTP (3-) + alpha-D-glucose 1-phosphate(2-)  (intracellular)
   Genes: AS9A_3557 or MetaCyc_GH9R_3593_MONOMER

4. ATP:alpha-D-glucose-1-phosphate adenylyltransferase, EC 2.7.7.27
   H(+) + ATP + alpha-D-glucose 1-phosphate(2-) <=> diphosphate(3-) + ADP-D-glucose  (intracellular)
   Genes: AS9A_1338 or AS9A_3346 or MetaCyc_GH9R_1363_MONOMER or MetaCyc_GH9R_3381_MONOMER

5. ADP-glucose:1,4-alpha-D-glucan 4-alpha-D-glucosyltransferase, EC 2.4.1.21
   linear maltodextrin + ADP <=> ADP-D-glucose + linear maltodextrin  (intracellular)
   Genes: AS9A_1341

6. UDP-glucose:glycogen 4-alpha-D-glucosyltransferase, EC 2.4.1.11
   UDP + linear maltodextrin <=> UDP-D-glucose(2-) + linear maltodextrin  (intracellular)
   Genes: AS9A_3225

7. 1,4-alpha-D-Glucan:1,4-alpha-D-glucan 6-alpha-D-(1,4-alpha-D-glucano)-transferase, EC 2.4.1.18
   linear maltodextrin <=> starch  (intracellular)
   Genes: AS9A_1343 or AS9A_3224

8. 1,4-alpha-D-Glucan glucanohydrolase, EC 3.2.1.1
   starch <=> starch + H2O  (intracellular)
   Genes: AS9A_3701

9. 1,4-alpha-D-Glucan:orthophosphate alpha-D-glucosyltransferase, EC 2.4.1.1
   linear maltodextrin + alpha-D-glucose 1-phosphate(2-) <=> starch + phosphate  (intracellular)
   Genes: AS9A_1340

10. R09995
   alpha,alpha-trehalose <=> starch  (intracellular)
   Genes: AS9A_1336 or AS9A_1337

11. alpha-maltose 1-phosphate:(1->4)-alpha-D-glucan 4-alpha-D-maltosyltransferase, EC 2.4.99.16
   linear maltodextrin + phosphate <=> alpha-maltose 1-phosphate + linear maltodextrin  (intracellular)
   Genes: AS9A_1342

12. ATP:alpha-maltose 1-phosphotransferase, EC 2.7.1.175
   H(+) + alpha-maltose 1-phosphate + ADP <=> maltose + ATP  (intracellular)
   Genes: AS9A_3700

13. maltose glucohydrolase, EC 3.2.1.20
   maltose + H2O <=> 2 alpha-D-glucose  (intracellular)
   Genes: AS9A_1672 or AS9A_1677 or AS9A_3685

14. ATP:alpha-D-glucose 6-phosphotransferase, EC 2.7.1.1, 2.7.1.2
   H(+) + alpha-D-glucose 6-phosphate(2-) + ADP <=> ATP + alpha-D-glucose  (intracellular)
   Genes: AS9A_1297 or AS9A_3690 or AS9A_1765

15. sucrose alpha-glucohydrolase, EC 3.2.1.20, 3.2.1.21, 3.2.1.22, 3.2.1.26, 3.2.1.48
   sucrose + H2O <=> beta-D-fructofuranose + alpha-D-glucose  (intracellular)
   Genes: AS9A_1672 or AS9A_1677 or AS9A_3685 or AS9A_1719

16. D-Glucoside glucohydrolase, EC 3.2.1.21
   H2O + D-glucoside <=> a primary alcohol + alpha-D-glucose  (intracellular)
   Genes: AS9A_1424

17. alpha-D-Glucose 6-phosphate phosphohydrolase, EC 3.1.3.9
   H2O + alpha-D-glucose 6-phosphate(2-) <=> phosphate + alpha-D-glucose  (intracellular)
   Genes: AS9A_1297 or AS9A_1765 or AS9A_3690

18. ATP:D-fructose 6-phosphotransferase, EC 2.7.1.1, 2.7.1.4
   H(+) + ADP + beta-D-fructofuranose 6-phosphate(2-) <=> beta-D-fructofuranose + ATP  (intracellular)
   Genes: AS9A_2636

19. Sucrose 6-phosphate fructohydrolase, EC 3.2.1.26, 3.2.1.-
   H2O + Sucrose 6-phosphate <=> beta-D-fructofuranose + alpha-D-glucose 6-phosphate(2-)  (intracellular)
   Genes: AS9A_1719

20. UDPglucose:D-glucose-6-phosphate 1-alpha-D-glucosyltransferase, EC 2.4.1.15
   H(+) + UDP + alpha,alpha-trehalose 6-phosphate(2-) <=> alpha-D-glucose 6-phosphate(2-) + UDP-D-glucose(2-)  (intracellular)
   Genes: AS9A_0657 or MetaCyc_GH9R_670_MONOMER

21. UDP-glucose:NAD+ 6-oxidoreductase, EC 1.1.1.22
   H2O + UDP-D-glucose(2-) + 2 NAD(+) <=> 3 H(+) + 2 NADH(2-) + UDP-alpha-D-glucuronate(3-)  (intracellular)
   Genes: AS9A_4097 or MetaCyc_GH9R_4135_MONOMER

22. UDP-glucose:glycogen 4-alpha-D-glucosyltransferase, EC 2.4.1.12
   UDP + Cellulose <=> UDP-D-glucose(2-) + Cellulose  (intracellular)
   Genes: AS9A_2439

23. 1,4-beta-D-Glucan glucohydrolase, EC 3.2.1.21
   H2O + Cellulose <=> beta-D-glucose + Cellulose  (intracellular)
   Genes: AS9A_1424

24. cellobiose glucohydrolase, EC 3.2.1.21
   H2O + cellobiose <=> 2 beta-D-glucose  (intracellular)
   Genes: AS9A_1424

25. Protein-N(pai)-phosphohistidine:sugar N(pai)-phosphotransferase, EC 2.7.1.69
   2 H(+) + maltose 6'-phosphate(2-) + Protein histidine <=> maltose + Protein N(pi)-phospho-L-histidine  (intracellular)
   Genes: AS9A_3455

26. R02780, EC 2.7.1.69
   2 H(+) + alpha,alpha-trehalose 6-phosphate(2-) + Protein histidine <=> alpha,alpha-trehalose + Protein N(pi)-phospho-L-histidine  (intracellular)
   Genes: AS9A_3455

27. Maltose alpha-D-glucosylmutase, EC 5.4.99.16, 5.4.99.6
   alpha,alpha-trehalose <=> maltose  (intracellular)
   Genes: AS9A_3701

28. 1,4-alpha-D-Glucan:1,4-alpha-D-glucan 4-alpha-D-glycosyltransferase, EC 2.4.1.25
   maltose <=> D-glucopyranose + linear maltodextrin  (intracellular)
   Genes: AS9A_1672 or AS9A_1677 or AS9A_3685

29. Trehalose-6-phosphate phosphohydrolase, EC 3.1.3.12
   H2O + alpha,alpha-trehalose 6-phosphate(2-) <=> alpha,alpha-trehalose + phosphate  (intracellular)
   Genes: MetaCyc_GH9R_669_MONOMER or MetaCyc_GH9R_2150_MONOMER

30. CTP:alpha-D-glucose-1-phosphate cytidylyltransferase, EC 2.7.7.33
   H(+) + diphosphate(3-) + CDP-D-glucose(2-) <=> H(+) + CTP(3-) + alpha-D-glucose 1-phosphate(2-)  (intracellular)

31. beta-D-Glucose 1-phosphate 1,6-phosphomutase, EC 5.4.2.6
   beta-D-glucose 1-phosphate(2-) <=> beta-D-glucose 6-phosphate(2-)  (intracellular)

Genes: AS9A_3588, MetaCyc_GH9R_3624_MONOMER, AS9A_1339, MetaCyc_GH9R_1364_MONOMER, MetaCyc_GH9R_3902_MONOMER, AS9A_1297, AS9A_3690, AS9A_1765, AS9A_3557, MetaCyc_GH9R_3593_MONOMER, AS9A_4097, MetaCyc_GH9R_4135_MONOMER, AS9A_2636, AS9A_1424, AS9A_1719, AS9A_1672, AS9A_1677, AS9A_3685, AS9A_2439, AS9A_0657, MetaCyc_GH9R_670_MONOMER, AS9A_3225, AS9A_1338, AS9A_3346, MetaCyc_GH9R_1363_MONOMER, MetaCyc_GH9R_3381_MONOMER, AS9A_1343, AS9A_3224, AS9A_3701, AS9A_1340, AS9A_1341, AS9A_3455, AS9A_3700, AS9A_1342, AS9A_1336, AS9A_1337, MetaCyc_GH9R_669_MONOMER, MetaCyc_GH9R_2150_MONOMER